One subsystem of Path2Models BMID000000140596, a genome-scale metabolic model of Olsenella uli (strain ATCC 49627 / DSM 7084 / CIP 109912 / JCM 12494 / VPI D76D-27C): 15 reactions and 18 genes.
The model assigns no subsystems; reactions are grouped by the KEGG pathway of their KEGG reaction, so a group may be only a fragment of its pathway. Arrows are two-way because the pipeline did not curate directions.

reaction | equation | compartment | EC | gene rule | PMID
L-Valine:2-oxoglutarate aminotransferase | 3-methyl-2-oxobutanoate + L-glutamate <=> L-valine zwitterion + 2-oxoglutarate | intracellular | 2.6.1.42, 2.6.1.6 | OLSU_RS06925 or OLSU_RS05990 or MetaCyc_GHMD_1418_MONOMER | -
ATP:dephospho-CoA 3'-phosphotransferase | H(+) + CoA + ADP <=> ATP + 3'-dephospho-CoA(2-) | intracellular | 2.7.1.24 | coaE or MetaCyc_GHMD_1350_MONOMER | -
ATP:pantetheine-4'-phosphate adenylyltransferase | H(+) + ATP + D-pantetheine 4'-phosphate <=> diphosphate(3-) + 3'-dephospho-CoA(2-) | intracellular | 2.7.7.3 | coaD or MetaCyc_GHMD_1088_MONOMER | -
Dephospho-CoA nucleotidohydrolase | H2O + 3'-dephospho-CoA(2-) <=> 2 H(+) + AMP + D-pantetheine 4'-phosphate | intracellular | 3.6.1.9 | coaD | -
ATP:pantothenate 4'-phosphotransferase | H(+) + D-pantetheine 4'-phosphate + ADP <=> pantetheine + ATP | intracellular | 2.7.1.33, 2.7.1.34 | OLSU_RS00540 or OLSU_RS07510 | -
N-[(R)-4'-Phosphopantothenoyl]-L-cysteine carboxy-lyase | H(+) + N-[(R)-4-phosphonatopantothenoyl]-L-cysteinate <=> CO(2) + D-pantetheine 4'-phosphate | intracellular | 4.1.1.36 | coaBC or MetaCyc_GHMD_948_MONOMER | -
[Acyl-carrier-protein] 4'-pantetheine-phosphohydrolase | H2O + holo-[acyl-carrier protein] <=> apo-[acyl-carrier protein] + D-pantetheine 4'-phosphate | intracellular | 3.1.4.14 | - | -
CoA:apo-[acyl-carrier-protein] pantetheinephosphotransferase | CoA + apo-[acyl-carrier protein] <=> adenosine 3',5'-bisphosphate + holo-[acyl-carrier protein] | intracellular | 2.7.8.-, 2.7.8.7 | acpS or MetaCyc_GHMD_172_MONOMER | -
(R)-4'-Phosphopantothenate:L-cysteine ligase | H(+) + diphosphate(3-) + AMP + N-[(R)-4-phosphonatopantothenoyl]-L-cysteinate <=> ATP + (R)-4'-phosphopantothenate + L-cysteine zwitterion | intracellular | 6.3.2.5 | coaBC | -
(R)-4'-Phosphopantothenate:L-cysteine ligase | (R)-4'-phosphopantothenate + L-cysteine zwitterion + CTP(3-) <=> H(+) + diphosphate(3-) + CMP + N-[(R)-4-phosphonatopantothenoyl]-L-cysteinate | intracellular | 6.3.2.5 | coaBC or MetaCyc_GHMD_948_MONOMER | -
ATP:pantothenate 4'-phosphotransferase | H(+) + N-[(R)-4-phosphonatopantothenoyl]-L-cysteinate + ADP <=> ATP + N-[(R)-pantothenoyl]-L-cysteinate | intracellular | 2.7.1.33 | OLSU_RS00540 or OLSU_RS07510 | -
(R)-Pantoate:beta-alanine ligase (AMP-forming) | H(+) + diphosphate(3-) + AMP + (R)-pantothenate <=> beta-alanine zwitterion + ATP + (R)-pantoate | intracellular | 6.3.2.1 | MetaCyc_GHMD_940_MONOMER | -
(R)-Pantoate:NADP+ 2-oxidoreductase | H(+) + NADPH + 2-dehydropantoate <=> NADP(+) + (R)-pantoate | intracellular | 1.1.1.169 | OLSU_RS01375 or OLSU_RS03945 or MetaCyc_GHMD_810_MONOMER | -
ATP:pantothenate 4'-phosphotransferase | H(+) + (R)-4'-phosphopantothenate + ADP <=> ATP + (R)-pantothenate | intracellular | 2.7.1.33 | OLSU_RS00540 or OLSU_RS07510 or MetaCyc_GHMD_108_MONOMER | -
5,10-Methylenetetrahydrofolate:3-methyl-2-oxobutanoate hydroxymethyltransferase | (6R)-5,10-methylenetetrahydrofolate + H2O + 3-methyl-2-oxobutanoate <=> (6S)-5,6,7,8-tetrahydrofolate + 2-dehydropantoate | intracellular | 2.1.2.11 | - | -

Genes: OLSU_RS06925, OLSU_RS05990, MetaCyc_GHMD_1418_MONOMER, coaE, MetaCyc_GHMD_1350_MONOMER, acpS, MetaCyc_GHMD_172_MONOMER, OLSU_RS00540, OLSU_RS07510, coaBC, MetaCyc_GHMD_948_MONOMER, MetaCyc_GHMD_108_MONOMER, OLSU_RS01375, OLSU_RS03945, MetaCyc_GHMD_810_MONOMER, coaD, MetaCyc_GHMD_1088_MONOMER, MetaCyc_GHMD_940_MONOMER

Subsystem: Pantothenate and CoA biosynthesis